EMBL GEMs Pseudomonas otitidis DSM 17224: Glutamate metabolism
Organism: Pseudomonas otitidis DSM 17224
6 reactions and 8 genes.
The model file names no subsystems; reactions are grouped by the subsystem or pathway that their identifiers have in BiGG, VMH, KEGG or MetaCyc, so a group may be only a fragment of its pathway.

1. Glutamine synthetase (GLNS), EC 6.3.1.2
   ATP + L-Glutamate + Ammonium -> ADP + L-Glutamine + H+ + Phosphate  (cytosol)
   Genes: glnA [WP_044405511_1] or PotMrB4_RS01395 [WP_074967085_1]

2. Glutaminase (GLUN), EC 6.3.5.5
   L-Glutamine + H2O -> L-Glutamate + Ammonium  (cytosol)
   Genes: glsB [WP_044409287_1]

3. Glutamate Decarboxylase (GLUDC), EC 4.1.1.15
   L-Glutamate + H+ -> 4-Aminobutanoate + CO2  (cytosol)
   Genes: WP_074974305.1

4. Glutamate dehydrogenase  NAD (GLUDxi), EC 1.4.1.4
   L-Glutamate + H2O + NAD+ -> 2-Oxoglutarate + H+ + NADH + Ammonium  (cytosol)
   Genes: WP_074970183.1

5. Glutamate dehydrogenase (NADP) (GLUDy), EC 1.4.1.4
   L-Glutamate + H2O + NADP+ <-> 2-Oxoglutarate + H+ + NADPH + Ammonium  (cytosol)
   Genes: gdhA [WP_044410853_1]

6. Glutamate synthase (NADPH) (GLUSy), EC 1.4.1.13
   2-Oxoglutarate + L-Glutamine + H+ + NADPH -> 2 L-Glutamate + NADP+  (cytosol)
   Genes: WP_074973704.1 and PotMrB4_RS26095 [WP_074973707_1]